# Cardiolipin Biosynthesis CL(i-14:0/16:0/i-17:0/i-19:0) (SMP0235828, PW237573)

Organism: Homo sapiens
Category: Metabolite Pathway / Metabolic

## Description
Cardiolipin (CL) is an important component of the inner mitochondrial membrane where it constitutes about 20% of the total lipid composition. It is essential for the optimal function of numerous enzymes that are involved in mitochondrial energy metabolism (Wikipedia). Cardiolipin biosynthesis occurs mainly in the mitochondria, but there also exists an alternative synthesis route for CDP-diacylglycerol that takes place in the endoplasmic reticulum. This second route may supplement this pathway. All membrane-localized enzymes are coloured dark green in the image. First, dihydroxyacetone phosphate (or glycerone phosphate) from glycolysis is used by the cytosolic enzyme glycerol-3-phosphate dehydrogenase [NAD(+)] to synthesize sn-glycerol 3-phosphate. Second, the mitochondrial outer membrane enzyme glycerol-3-phosphate acyltransferase esterifies an acyl-group to the sn-1 position of sn-glycerol 3-phosphate to form 1-acyl-sn-glycerol 3-phosphate (lysophosphatidic acid or LPA). Third, the enzyme 1-acyl-sn-glycerol-3-phosphate acyltransferase converts LPA into phosphatidic acid (PA or 1,2-diacyl-sn-glycerol 3-phosphate) by esterifying an acyl-group to the sn-2 position of the glycerol backbone. PA is then transferred to the inner mitochondrial membrane to continue cardiolipin synthesis. Fourth, magnesium-dependent phosphatidate cytidylyltransferase catalyzes the conversion of PA into CDP-diacylglycerol. Fifth, CDP-diacylglycerol--glycerol-3-phosphate 3-phosphatidyltransferase synthesizes phosphatidylglycerophosphate (PGP). Sixth, phosphatidylglycerophosphatase and protein-tyrosine phosphatase dephosphorylates PGP to form phosphatidylglycerol (PG). Last, cardiolipin synthase catalyzes the synthesis of cardiolipin by transferring a phosphatidyl group from a second CDP-diacylglycerol to PG. It requires a divalent metal cation cofactor.

## Reactions among these elements
1. Dihydroxyacetone phosphate + NADH => Glycerol 3-phosphate + NAD; catalyst: Glycerol-3-phosphate dehydrogenase [NAD(+)], cytoplasmic (GPD1)
2. Isotetradecanoyl-CoA + Glycerol 3-phosphate => Coenzyme A + LysoPA(i-14:0/0:0); catalyst: Glycerol-3-phosphate acyltransferase (GPAM)

## Proteins
Glycerol-3-phosphate dehydrogenase [NAD(+)], cytoplasmic (GPD1, P21695); 1-Acyl-sn-glycerol-3-phosphate acyltransferase epsilon (AGPAT5, Q9NUQ2); Phosphatidate cytidylyltransferase 2 (CDS2, O95674); CDP-diacylglycerol--glycerol-3-phosphate 3-phosphatidyltransferase, mitochondrial (PGS1, Q32NB8); Phosphatidylglycerophosphatase and protein-tyrosine phosphatase 1 (PTPMT1, Q8WUK0); Cardiolipin synthase (CRLS1, Q9UJA2); Glycerol-3-phosphate acyltransferase

## Genes in the diagram
GPAM

## Metabolites
CDP-DG(i-17:0/i-19:0); Coenzyme A; Cytidine monophosphate; Cytidine triphosphate; Dihydroxyacetone phosphate; Glycerol 3-phosphate; Hydrogen Ion; Isotetradecanoyl-CoA; LysoPA(i-14:0/0:0); NAD; NADH; PG(16:0/16:0); Phosphate; Pyrophosphate; Water

## References
PMID 16678169, PMID 21173190, PMID 22409430, PMID 16460752, PMID 24549054, PMID 7772607, PMID 14702039, PMID 17974005